lipoate biosynthesis and incorporation (yeast) in an organism or community that the file does not name
Subsystem of output_orthofinder_from_LF82 (PaulineGHG/aucomana), a genome-scale metabolic model of an organism or community that the file does not name. It holds 4 reactions and 2 genes.

- an octanoyl-[acp] + [glycine cleavage system lipoyl-carrier protein]-L-lysine => a [glycine-cleavage complex H protein] N6-octanoyl-L-lysine + a soluble [acyl-carrier protein] + H+ in the cytosol. octanoyl:GcvH transferase, encoded by UTI89_C0632.
- 2 S-adenosyl-L-methionine + a [glycine-cleavage complex H protein] N6-octanoyl-L-lysine + 2 a sulfurated + 2 a reduced [2Fe-2S] ferredoxin => a [glycine-cleavage complex H protein] N6-[(R)-lipoyl]-L-lysine + 2 L-methionine + 2 5'-deoxyadenosine + 2 an unsulfurated + 2 an oxidized [2Fe-2S] ferredoxin in the cytosol. Lipoyl synthase, encoded by UTI89_C0631.
- 2 S-adenosyl-L-methionine + a [pyruvate dehydrogenase E2 protein] N6-octanoyl-L-lysine + 2 a sulfurated + 2 a reduced [2Fe-2S] ferredoxin => a [pyruvate dehydrogenase E2 protein] N6-lipoyl-L-lysine + 2 L-methionine + 2 5'-deoxyadenosine + 2 an unsulfurated + 2 an oxidized [2Fe-2S] ferredoxin in the cytosol. Lipoyl synthase, encoded by UTI89_C0631.
- 2 S-adenosyl-L-methionine + a [2-oxoglutarate-dehydrogenase E2 protein] N6-octanoyl-L-lysine + 2 a sulfurated + 2 a reduced [2Fe-2S] ferredoxin => a [2-oxoglutarate dehydrogenase E2 protein] N6-lipoyl-L-lysine + 2 L-methionine + 2 5'-deoxyadenosine + 2 an unsulfurated + 2 an oxidized [2Fe-2S] ferredoxin in the cytosol. Lipoyl synthase, encoded by UTI89_C0631.